One subsystem of bin23.mdl (vicru93/Community-scale-metabolic-modelling-in-AD), a genome-scale metabolic model of an organism or community that the file does not name: 37 reactions and 12 genes.
The model file names no subsystems; reactions are grouped by the subsystem or pathway that their identifiers have in BiGG, VMH, KEGG or MetaCyc, so a group may be only a fragment of its pathway.

reaction | equation | compartment | EC | gene rule | PMID
1-tetradecanoyl-sn-glycerol 3-phosphate O-acyltransferase (n-C14:0) | H+ + Myristoyl-ACP + 1-tetradecanoyl-sn-glycerol 3-phosphate → ACP + 1,2-ditetradecanoyl-sn-glycerol 3-phosphate | cytosol | 2.3.1.51 | PetrimonasSp_IBARAKI.CDS.468 and PetrimonasSp_IBARAKI.CDS.468_mRNA | -
CDP-diacylglycerol synthetase (n-C14:0) | CTP + 1,2-ditetradecanoyl-sn-glycerol 3-phosphate → PPi + H+ + CDP-1,2-ditetradecanoylglycerol | cytosol | 2.7.7.41 | PetrimonasSp_IBARAKI.CDS.657_mRNA and PetrimonasSp_IBARAKI.CDS.657 | -
Phosphatidylserine syntase (n-C14:0) | L-Serine + CDP-1,2-ditetradecanoylglycerol → CMP + 2 H+ + phosphatidylserine ditetradecanoyl | cytosol | 2.7.8.8 | PetrimonasSp_IBARAKI.CDS.1741_mRNA and PetrimonasSp_IBARAKI.CDS.1741 | -
Phosphatidylserine decarboxylase (n-C14:0) | 2 H+ + phosphatidylserine ditetradecanoyl → CO2 + phosphatidylethanolamine ditetradecanoyl | cytosol | 4.1.1.65 | PetrimonasSp_IBARAKI.CDS.1740_mRNA and PetrimonasSp_IBARAKI.CDS.1740 | -
Phosphatidylglycerol synthase (n-C14:0) | Glycerol-3-phosphate + CDP-1,2-ditetradecanoylglycerol ⇌ CMP + Phosphatidylglycerophosphate ditetradecanoyl | cytosol | 2.7.8.5 | PetrimonasSp_IBARAKI.CDS.2432_mRNA and PetrimonasSp_IBARAKI.CDS.2432 | -
CDP-diacylglycerol synthetase (n-C14:1) | CTP + 1,2-ditetradec-7-enoyl-sn-glycerol 3-phosphate → PPi + H+ + CDP-1,2-ditetradec-7-enoylglycerol | cytosol | 2.7.7.41 | PetrimonasSp_IBARAKI.CDS.657_mRNA and PetrimonasSp_IBARAKI.CDS.657 | -
Phosphatidylglycerol synthase (n-C14:1) | Glycerol-3-phosphate + CDP-1,2-ditetradec-7-enoylglycerol ⇌ CMP + Phosphatidylglycerophosphate ditetradec-7-enoyl | cytosol | 2.7.8.5 | PetrimonasSp_IBARAKI.CDS.2432_mRNA and PetrimonasSp_IBARAKI.CDS.2432 | -
Phosphatidylserine syntase (n-C14:1) | L-Serine + CDP-1,2-ditetradec-7-enoylglycerol → CMP + 2 H+ + phosphatidylserine ditetradec-7-enoyl | cytosol | 2.7.8.8 | PetrimonasSp_IBARAKI.CDS.1741_mRNA and PetrimonasSp_IBARAKI.CDS.1741 | -
Phosphatidylserine decarboxylase (n-C14:1) | 2 H+ + phosphatidylserine ditetradec-7-enoyl → CO2 + phosphatidylethanolamine ditetradec-7-enoyl | cytosol | 4.1.1.65 | PetrimonasSp_IBARAKI.CDS.1740_mRNA and PetrimonasSp_IBARAKI.CDS.1740 | -
CDP-diacylglycerol synthetase (n-C18:0) | CTP + 1,2-dioctadecanoyl-sn-glycerol 3-phosphate → PPi + H+ + CDP-1,2-dioctadecanoylglycerol | cytosol | 2.7.7.41 | PetrimonasSp_IBARAKI.CDS.657_mRNA and PetrimonasSp_IBARAKI.CDS.657 | -
Phosphatidylserine syntase (n-C18:0) | L-Serine + CDP-1,2-dioctadecanoylglycerol → CMP + 2 H+ + phosphatidylserine dioctadecanoyl | cytosol | 2.7.8.8 | PetrimonasSp_IBARAKI.CDS.1741_mRNA and PetrimonasSp_IBARAKI.CDS.1741 | -
Phosphatidylserine decarboxylase (n-C18:0) | 2 H+ + phosphatidylserine dioctadecanoyl → CO2 + phosphatidylethanolamine dioctadecanoyl | cytosol | 4.1.1.65 | PetrimonasSp_IBARAKI.CDS.1740_mRNA and PetrimonasSp_IBARAKI.CDS.1740 | -
Phosphatidylglycerol synthase (n-C18:0) | Glycerol-3-phosphate + CDP-1,2-dioctadecanoylglycerol ⇌ CMP + Phosphatidylglycerophosphate dioctadecanoyl | cytosol | 2.7.8.5 | PetrimonasSp_IBARAKI.CDS.2432_mRNA and PetrimonasSp_IBARAKI.CDS.2432 | -
phosphatidylglycerol phosphate phosphatase (n-C18:0) | H2O + Phosphatidylglycerophosphate dioctadecanoyl → Phosphate + H+ + Phosphatidylglycerol dioctadecanoyl | cytosol | 3.1.3.27 | - | -
CDP-diacylglycerol synthetase (n-C12:0) | CTP + 1,2-didodecanoyl-sn-glycerol 3-phosphate → PPi + H+ + CDP-1,2-didodecanoylglycerol | cytosol | 2.7.7.41 | PetrimonasSp_IBARAKI.CDS.657_mRNA and PetrimonasSp_IBARAKI.CDS.657 | -
Phosphatidylserine syntase (n-C12:0) | L-Serine + CDP-1,2-didodecanoylglycerol → CMP + 2 H+ + phosphatidylserine didodecanoyl | cytosol | 2.7.8.8 | PetrimonasSp_IBARAKI.CDS.1741_mRNA and PetrimonasSp_IBARAKI.CDS.1741 | -
Phosphatidylserine decarboxylase (n-C12:0) | 2 H+ + phosphatidylserine didodecanoyl → CO2 + phosphatidylethanolamine didodecanoyl | cytosol | 4.1.1.65 | PetrimonasSp_IBARAKI.CDS.1740_mRNA and PetrimonasSp_IBARAKI.CDS.1740 | -
Phosphatidylglycerol synthase (n-C12:0) | Glycerol-3-phosphate + CDP-1,2-didodecanoylglycerol ⇌ CMP + Phosphatidylglycerophosphate didodecanoyl | cytosol | 2.7.8.5 | PetrimonasSp_IBARAKI.CDS.2432_mRNA and PetrimonasSp_IBARAKI.CDS.2432 | -
CDP-diacylglycerol synthetase (n-C16:1) | CTP + 1,2-dihexadec-9-enoyl-sn-glycerol 3-phosphate → PPi + H+ + CDP-1,2-dihexadec-9-enoylglycerol | cytosol | 2.7.7.41 | PetrimonasSp_IBARAKI.CDS.657_mRNA and PetrimonasSp_IBARAKI.CDS.657 | -
Phosphatidylserine syntase (n-C16:1) | L-Serine + CDP-1,2-dihexadec-9-enoylglycerol → CMP + 2 H+ + phosphatidylserine dihexadec-9-enoyl | cytosol | 2.7.8.8 | PetrimonasSp_IBARAKI.CDS.1741_mRNA and PetrimonasSp_IBARAKI.CDS.1741 | -
Phosphatidylserine decarboxylase (n-C16:1) | 2 H+ + phosphatidylserine dihexadec-9-enoyl → CO2 + phosphatidylethanolamine dihexadec-9enoyl | cytosol | 4.1.1.65 | PetrimonasSp_IBARAKI.CDS.1740_mRNA and PetrimonasSp_IBARAKI.CDS.1740 | -
Phosphatidylglycerol synthase (n-C16:1) | Glycerol-3-phosphate + CDP-1,2-dihexadec-9-enoylglycerol ⇌ CMP + Phosphatidylglycerophosphate dihexadec-9-enoyl | cytosol | 2.7.8.5 | PetrimonasSp_IBARAKI.CDS.2432_mRNA and PetrimonasSp_IBARAKI.CDS.2432 | -
1-octadec-7-enoyl-sn-glycerol 3-phosphate O-acyltransferase (n-C18:1) | H+ + Octadecenoyl-ACP + 1-octadec-11-enoyl-sn-glycerol 3-phosphate → ACP + 1,2-dioctadec-11-enoyl-sn-glycerol 3-phosphate | cytosol | 2.3.1.51 | PetrimonasSp_IBARAKI.CDS.468 and PetrimonasSp_IBARAKI.CDS.468_mRNA | -
CDP-diacylglycerol synthetase (n-C18:1) | CTP + 1,2-dioctadec-11-enoyl-sn-glycerol 3-phosphate → PPi + H+ + CDP-1,2-dioctadec-11-enoylglycerol | cytosol | 2.7.7.41 | PetrimonasSp_IBARAKI.CDS.657_mRNA and PetrimonasSp_IBARAKI.CDS.657 | -
Phosphatidylglycerol synthase (n-C18:1) | Glycerol-3-phosphate + CDP-1,2-dioctadec-11-enoylglycerol ⇌ CMP + Phosphatidylglycerophosphate dioctadec-11-enoyl | cytosol | 2.7.8.5 | PetrimonasSp_IBARAKI.CDS.2432_mRNA and PetrimonasSp_IBARAKI.CDS.2432 | -
Phosphatidylserine syntase (n-C18:1) | L-Serine + CDP-1,2-dioctadec-11-enoylglycerol → CMP + 2 H+ + phosphatidylserine dioctadec-11-enoyl | cytosol | 2.7.8.8 | PetrimonasSp_IBARAKI.CDS.1741_mRNA and PetrimonasSp_IBARAKI.CDS.1741 | -
Phosphatidylserine decarboxylase (n-C18:1) | 2 H+ + phosphatidylserine dioctadec-11-enoyl → CO2 + phosphatidylethanolamine dioctadec-11-enoyl | cytosol | 4.1.1.65 | PetrimonasSp_IBARAKI.CDS.1740_mRNA and PetrimonasSp_IBARAKI.CDS.1740 | -
CDP-diacylglycerol synthetase (n-C16:0) | CTP + 1,2-dihexadecanoyl-sn-glycerol 3-phosphate → PPi + H+ + CDP-1,2-dihexadecanoylglycerol | cytosol | 2.7.7.41 | PetrimonasSp_IBARAKI.CDS.657_mRNA and PetrimonasSp_IBARAKI.CDS.657 | -
Phosphatidylglycerol synthase (n-C16:0) | Glycerol-3-phosphate + CDP-1,2-dihexadecanoylglycerol ⇌ CMP + Phosphatidylglycerophosphate dihexadecanoyl | cytosol | 2.7.8.5 | PetrimonasSp_IBARAKI.CDS.2432_mRNA and PetrimonasSp_IBARAKI.CDS.2432 | -
Phosphatidylserine syntase (n-C16:0) | L-Serine + CDP-1,2-dihexadecanoylglycerol → CMP + 2 H+ + phosphatidylserine dihexadecanoyl | cytosol | 2.7.8.8 | PetrimonasSp_IBARAKI.CDS.1741_mRNA and PetrimonasSp_IBARAKI.CDS.1741 | -
Phosphatidylserine decarboxylase (n-C16:0) | 2 H+ + phosphatidylserine dihexadecanoyl → CO2 + phosphatidylethanolamine dihexadecanoyl | cytosol | 4.1.1.65 | PetrimonasSp_IBARAKI.CDS.1740_mRNA and PetrimonasSp_IBARAKI.CDS.1740 | -
sn-Glycerol-3-phosphate:NADP+ 2-oxidoreductase | NADPH + H+ + Glycerone-phosphate → NADP + Glycerol-3-phosphate | cytosol | 1.1.1.94 | - | -
glycerol-3-phosphate acyltransferase (C12:0) | Glycerol-3-phosphate + Dodecanoyl-ACP → ACP + 1-dodecanoyl-sn-glycerol 3-phosphate | cytosol | 2.3.1.15 | PetrimonasSp_IBARAKI.CDS.1943 and PetrimonasSp_IBARAKI.CDS.1943_mRNA | -
glycerol-3-phosphate acyltransferase (C14:1) | 2 H+ + Glycerol-3-phosphate + Tetradecenoyl-ACP → ACP + 1-tetradec-7-enoyl-sn-glycerol 3-phosphate | cytosol | 2.3.1.15 | PetrimonasSp_IBARAKI.CDS.1943 and PetrimonasSp_IBARAKI.CDS.1943_mRNA | -
glycerol-3-phosphate acyltransferase (C16:0) | 2 H+ + Glycerol-3-phosphate + Palmitoyl-ACP → ACP + 1-hexadecanoyl-sn-glycerol 3-phosphate | cytosol | 2.3.1.15 | PetrimonasSp_IBARAKI.CDS.1943 and PetrimonasSp_IBARAKI.CDS.1943_mRNA | -
CDPglycerol phosphoglycerohydrolase | CMP + 2 H+ + Glycerol-3-phosphate → H2O + CDPglycerol | cytosol | 3.6.1.16 | - | -
Phosphatidate phosphatase (n-C18:0) | H2O + 1,2-dioctadecanoyl-sn-glycerol 3-phosphate → Phosphate + H+ + 1,2-Diacyl-sn-glycerol dioctadecanoyl | cytosol | 3.1.3.4 | - | -

Genes: PetrimonasSp_IBARAKI.CDS.468, PetrimonasSp_IBARAKI.CDS.468_mRNA, PetrimonasSp_IBARAKI.CDS.657_mRNA, PetrimonasSp_IBARAKI.CDS.657, PetrimonasSp_IBARAKI.CDS.1741_mRNA, PetrimonasSp_IBARAKI.CDS.1741, PetrimonasSp_IBARAKI.CDS.1740_mRNA, PetrimonasSp_IBARAKI.CDS.1740, PetrimonasSp_IBARAKI.CDS.2432_mRNA, PetrimonasSp_IBARAKI.CDS.2432, PetrimonasSp_IBARAKI.CDS.1943, PetrimonasSp_IBARAKI.CDS.1943_mRNA

Subsystem: Glycerophospholipid metabolism